AGORA2 Streptococcus mutans A19: Unassigned
Organism: Streptococcus mutans A19
4 reactions and 10 genes.

1. Oxaloacetate Decarboxylase (OAADC), EC 1.1.1.38, 1.1.1.40, 4.1.1.-, 4.1.1.3
   H+ + Oxaloacetate => CO2 + Pyruvate  (cytosol)
   Genes: SMU58_RS00980 or SMU58_RS01015 or SMU58_RS01010 or (WP_002277988.1 or SMU58_RS02545)

2. ATP:(R)-Glycerate 3-Phosphotransferase Ec:2.7.1.31 (r0339)
   ATP + D-glycerate => 3-Phospho-D-glycerate + ADP + H+  (cytosol)
   Genes: (SMU58_RS09275 or WP_002282462.1 or SMU58_RS00335) or SMU58_RS05120

3. Isocitrate:NADP+ Oxidoreductase (Decarboxylating) Ec:1.1.1.42 (r0422)
   Isocitrate + NADP+ <=> oxalatosuccinate(3-) + H+ + NADPH  (cytosol)
   Genes: SMU58_RS05050

4. Oxalosuccinate:NADP+ Oxidoreductase (Decarboxylating) Ec:1.1.1.42 (r0082)
   oxalatosuccinate(3-) + H+ => 2-Oxoglutarate + CO2  (cytosol)
   Genes: SMU58_RS05050

Genes: SMU58_RS00980, SMU58_RS01015, SMU58_RS01010, WP_002277988.1, SMU58_RS02545, SMU58_RS05050, SMU58_RS09275, WP_002282462.1, SMU58_RS00335, SMU58_RS05120